Gut microbiome atlas model msp_0952: Cysteine and methionine metabolism
Organism: Agathobaculum desmolans (metagenomic species pangenome msp_0952)
17 reactions.
The model file names no subsystems; reactions are grouped by the subsystem or pathway that their identifiers have in BiGG, VMH, KEGG or MetaCyc, so a group may be only a fragment of its pathway.

1. S-Adenosyl-L-homocysteine homocysteinylribohydrolase (rxn00143), EC 3.2.2.9
   H2O + S-Adenosyl-homocysteine ⇌ Adenine + S-Ribosylhomocysteine  (cytosol)

2. serine O-acetyltransferase (rxn00423), EC 2.3.1.30
   Acetyl-CoA + L-Serine → CoA + O-Acetyl-L-serine  (cytosol)

3. O3-Acetyl-L-serine acetate-lyase (adding hydrogen sulfide) (rxn00649), EC 2.5.1.47, 2.5.1.65, 4.2.99.8
   H2S + O-Acetyl-L-serine → Acetate + H+ + L-Cysteine  (cytosol)

4. O-Acetyl-L-homoserine succinate-lyase (adding cysteine) (rxn02302), EC 2.5.1.49, 4.2.99.9
   L-Cysteine + O-Acetyl-L-homoserine ⇌ Acetate + Cystathionine  (cytosol)

5. L-Cysteine:oxygen oxidoreductase (rxn00645), EC 1.13.11.20
   O2 + L-Cysteine → H+ + 3-Sulfinoalanine  (cytosol)

6. L-Cysteine:2-oxoglutarate aminotransferase (rxn00647), EC 2.6.1.3, 2.6.1.1
   2-Oxoglutarate + L-Cysteine ⇌ L-Glutamate + Mercaptopyruvate  (cytosol)

7. L-Cysteate:2-oxoglutarate aminotransferase (rxn01757), EC 2.6.1.1
   2-Oxoglutarate + L-Cysteate ⇌ L-Glutamate + 3-Sulfopyruvate  (cytosol)

8. 3-Sulfino-L-alanine:2-oxoglutarate aminotransferase (rxn01906), EC 2.6.1.1
   L-Glutamate + 3-Sulfinopyruvate → 2-Oxoglutarate + 3-Sulfinoalanine  (cytosol)

9. 3-Mercaptolactate:NAD+ oxidoreductase (rxn02228), EC 1.1.1.27
   NADH + H+ + Mercaptopyruvate → NAD + 3-Mercaptolactate  (cytosol)

10. O-Acetyl-L-homoserine acetate-lyase (adding methanethiol) (rxn00952), EC 2.5.1.49, 4.2.99.8, 4.2.99.10
   H2S + O-Acetyl-L-homoserine → Acetate + H+ + Homocysteine  (cytosol)

11. 5-Methyltetrahydrofolate:L-homocysteine S-methyltransferase (rxn00693), EC 2.1.1.13, 2.1.1.14
   5-Methyltetrahydrofolate + Homocysteine → L-Methionine + Tetrahydrofolate  (cytosol)

12. ATP:L-methione S-adenosyltransferase (rxn00126), EC 2.5.1.6
   H2O + ATP + L-Methionine ⇌ Phosphate + PPi + S-Adenosyl-L-methionine  (cytosol)

13. S-Adenosyl-L-methionine carboxy-lyase (rxn00127), EC 4.1.1.50
   S-Adenosyl-L-methionine + H+ → CO2 + S-Adenosylmethioninamine  (cytosol)

14. S-Adenosylmethioninamine:putrescine 3-aminopropyltransferase (rxn01406), EC 2.5.1.16
   Putrescine + S-Adenosylmethioninamine → H+ + 5-Methylthioadenosine + Spermidine  (cytosol)

15. S-Adenosylmethioninamine:putrescine 3-aminopropyltransferase (rxn02061), EC 2.5.1.16, 2.5.1.22
   Spermidine + S-Adenosylmethioninamine → H+ + 5-Methylthioadenosine + Spermine  (cytosol)

16. O-Acetyl-L-homoserine acetate-lyase (adding methanethiol) (rxn06078), EC 2.5.1.49
   H2S2O3 + O-Acetyl-L-homoserine + trdrd → Acetate + Sulfite + Homocysteine + trdox  (cytosol)

17. 3-sulfolactate bisulfite-lyase (rxn07449), EC 4.4.1.24
   3-Sulfolactate ⇌ Pyruvate + Sulfite  (cytosol)